# Biosynthesis of cofactors - Dictyostelium discoideum (cellular slime mold)
KEGG pathway ddi01240
Organism: Dictyostelium discoideum (cellular slime mold) (Eukaryotes > Protists > Amoebozoa > Dictyostelia)
Projected from a reference pathway through KEGG orthologs, so not all of it need apply to this organism.
Class: Pathway map

Ubiquinone biosynthesis, eukaryotes, 4-hydroxybenzoate + polyprenyl-PP => ubiquinone (module M00128, complete in this genome)
1) 4-Hydroxybenzoate + all-trans-Polyprenyl diphosphate => 4-Hydroxy-3-polyprenylbenzoate. all-trans-Polyprenyl diphosphate + 4-Hydroxybenzoate <=> 4-Hydroxy-3-polyprenylbenzoate + Diphosphate (R05000, EC 2.5.1.39). Catalysed by 4-hydroxybenzoate polyprenyltransferase: coq2 (DDB_G0281241).
2) 4-Hydroxy-3-polyprenylbenzoate => 3,4-Dihydroxy-5-polyprenylbenzoate. 4-Hydroxy-3-polyprenylbenzoate + 2 Reduced [2Fe-2S] ferredoxin + Oxygen + 2 H+ <=> 3,4-Dihydroxy-5-polyprenylbenzoate + 2 Oxidized [2Fe-2S] ferredoxin + H2O (R08770, EC 1.14.15.45). Catalysed by 4-hydroxy-3-polyprenylbenzoate 5-hydroxylase / 2-methoxy-6-polyprenylphenol 4-hydroxylase: coq6 (DDB_G0291440).
3) 3,4-Dihydroxy-5-polyprenylbenzoate => 3-Methoxy-4-hydroxy-5-polyprenylbenzoate. 3,4-Dihydroxy-5-polyprenylbenzoate + S-Adenosyl-L-methionine <=> 3-Methoxy-4-hydroxy-5-polyprenylbenzoate + S-Adenosyl-L-homocysteine (R08771, EC 2.1.1.114). Catalysed by polyprenyldihydroxybenzoate methyltransferase / 3-demethylubiquinol 3-O-methyltransferase: coq3 (DDB_G0279037).
4) 3-Methoxy-4-hydroxy-5-polyprenylbenzoate => 2-Polyprenyl-6-methoxyphenol. 3-Methoxy-4-hydroxy-5-polyprenylbenzoate <=> 2-Polyprenyl-6-methoxyphenol + CO2 (R08772, EC 4.1.1.130). Catalysed by 4-hydroxy-3-methoxy-5-polyprenylbenzoate decarboxylase: coq4 (DDB_G0292620).
5) 2-Polyprenyl-6-methoxyphenol => 2-Methoxy-6-all-trans-polyprenyl-1,4-benzoquinol. 2-Polyprenyl-6-methoxyphenol + 2 Reduced [2Fe-2S] ferredoxin + Oxygen + 2 H+ <=> 2-Methoxy-6-all-trans-polyprenyl-1,4-benzoquinol + 2 Oxidized [2Fe-2S] ferredoxin + H2O (R13426, EC 1.14.15.46). Catalysed by 4-hydroxy-3-polyprenylbenzoate 5-hydroxylase / 2-methoxy-6-polyprenylphenol 4-hydroxylase: coq6.
6) 2-Methoxy-6-all-trans-polyprenyl-1,4-benzoquinol => 5-Methoxy-2-methyl-3-(all-trans-polyprenyl)benzene-1,4-diol. S-Adenosyl-L-methionine + 2-Methoxy-6-all-trans-polyprenyl-1,4-benzoquinol <=> S-Adenosyl-L-homocysteine + 5-Methoxy-2-methyl-3-(all-trans-polyprenyl)benzene-1,4-diol (R09737, EC 2.1.1.201). Catalysed by 2-methoxy-6-polyprenyl-1,4-benzoquinol methylase: coq5 (DDB_G0280237).
7) 5-Methoxy-2-methyl-3-(all-trans-polyprenyl)benzene-1,4-diol => 2-Polyprenyl-3-methyl-6-methoxy-1,4-benzoquinone. Reaction R13456. No gene is listed for this step.
8) 2-Polyprenyl-3-methyl-6-methoxy-1,4-benzoquinone => 2-Polyprenyl-3-methyl-5-hydroxy-6-methoxy-1,4-benzoquinone. 2-Polyprenyl-3-methyl-6-methoxy-1,4-benzoquinone + NADH + Oxygen <=> 2-Polyprenyl-3-methyl-5-hydroxy-6-methoxy-1,4-benzoquinone + NAD+ + H2O (R13408, EC 1.14.13.253). Catalysed by 3-demethoxyubiquinone 3-hydroxylase (NADH): coq7 (DDB_G0280475).
9) 2-Polyprenyl-3-methyl-5-hydroxy-6-methoxy-1,4-benzoquinone => Ubiquinone. 2-Polyprenyl-3-methyl-5-hydroxy-6-methoxy-1,4-benzoquinone + S-Adenosyl-L-methionine <=> Ubiquinone + S-Adenosyl-L-homocysteine (R08781, EC 2.1.1.64). Catalysed by polyprenyldihydroxybenzoate methyltransferase / 3-demethylubiquinol 3-O-methyltransferase: coq3.

Pyrimidine ribonucleotide biosynthesis, UMP => UDP/UTP,CDP/CTP (module M00052, complete in this genome)
1) UMP <=> UDP. ATP + UMP <=> ADP + UDP (R00158, EC 2.7.4.14). Catalysed by UMP-CMP kinase: pyrK (DDB_G0287495).
2) UDP <=> UTP. ATP + UDP <=> ADP + UTP (R00156, EC 2.7.4.6). Catalysed by nucleoside-diphosphate kinase: ndkC-1 (DDB_G0273069), ndkC-2 (DDB_G0273805), ndkM (DDB_G0279911), DDB_G0292928.
3) UTP => CTP. ATP + UTP + Ammonia <=> ADP + Orthophosphate + CTP (R00571, EC 6.3.4.2). Catalysed by CTP synthase: ctps (DDB_G0280567). Alternatively: ATP + UTP + L-Glutamine + H2O <=> ADP + Orthophosphate + CTP + L-Glutamate (R00573, EC 6.3.4.2). Catalysed by CTP synthase: ctps.
4) CTP <=> CDP. ATP + CDP <=> ADP + CTP (R00570, EC 2.7.4.6). Catalysed by nucleoside-diphosphate kinase: ndkC-1, ndkC-2, ndkM, DDB_G0292928.

Adenine ribonucleotide biosynthesis, IMP => ADP,ATP (module M00049, complete in this genome)
1) IMP => N6-(1,2-Dicarboxyethyl)-AMP. GTP + IMP + L-Aspartate <=> GDP + Orthophosphate + N6-(1,2-Dicarboxyethyl)-AMP (R01135, EC 6.3.4.4). Catalysed by adenylosuccinate synthase: purA (DDB_G0285429).
2) N6-(1,2-Dicarboxyethyl)-AMP => AMP. N6-(1,2-Dicarboxyethyl)-AMP <=> Fumarate + AMP (R01083, EC 4.3.2.2). Catalysed by adenylosuccinate lyase: purB (DDB_G0288333).
3) AMP => ADP. ATP + AMP <=> 2 ADP (R00127, EC 2.7.4.3). Catalysed by adenylate kinase: adkA (DDB_G0283805), adkB (DDB_G0292730); adenylate kinase: DDB_G0278493.
4) ADP => ATP. ATP + NDP <=> ADP + Nucleoside triphosphate (R00331, EC 2.7.4.6). Catalysed by nucleoside-diphosphate kinase: ndkC-1, ndkC-2, ndkM, DDB_G0292928.

Tetrahydrofolate biosynthesis, GTP => THF (module M00126, partly present)
1) GTP => Formamidopyrimidine nucleoside triphosphate. GTP + H2O <=> Formamidopyrimidine nucleoside triphosphate (R00428, EC 3.5.4.16). Catalysed by GTP cyclohydrolase IA: gchA (DDB_G0288481).
2) Formamidopyrimidine nucleoside triphosphate => 2,5-Diaminopyrimidine nucleoside triphosphate. Formamidopyrimidine nucleoside triphosphate + H2O <=> 2,5-Diaminopyrimidine nucleoside triphosphate + Formate (R05046, EC 3.5.4.16). Catalysed by GTP cyclohydrolase IA: gchA.
3) 2,5-Diaminopyrimidine nucleoside triphosphate <=> 2,5-Diamino-6-(5'-triphosphoryl-3',4'-trihydroxy-2'-oxopentyl)-amino-4-oxopyrimidine (R05048, EC 3.5.4.16). Catalysed by GTP cyclohydrolase IA: gchA.
4) 2,5-Diamino-6-(5'-triphosphoryl-3',4'-trihydroxy-2'-oxopentyl)-amino-4-oxopyrimidine => 7,8-Dihydroneopterin 3'-triphosphate. 7,8-Dihydroneopterin 3'-triphosphate + H2O <=> 2,5-Diamino-6-(5'-triphosphoryl-3',4'-trihydroxy-2'-oxopentyl)-amino-4-oxopyrimidine (R04639, EC 3.5.4.16). Catalysed by GTP cyclohydrolase IA: gchA.
5) 7,8-Dihydroneopterin 3'-triphosphate => Dihydroneopterin phosphate. Reaction R04638. No gene is listed for this step.
6) Dihydroneopterin phosphate => 7,8-Dihydroneopterin. Reaction R04621. No gene is listed for this step.
  Alternative to steps 5-6: 7,8-Dihydroneopterin 3'-triphosphate => 7,8-Dihydroneopterin. 7,8-Dihydroneopterin 3'-triphosphate + 3 H2O <=> 7,8-Dihydroneopterin + 3 Orthophosphate (R04620, EC 3.1.3.1). Catalysed by alkaline phosphatase: alp (DDB_G0278495).
7) 7,8-Dihydroneopterin => 6-(Hydroxymethyl)-7,8-dihydropterin. 7,8-Dihydroneopterin <=> Glycolaldehyde + 6-(Hydroxymethyl)-7,8-dihydropterin (R03504, EC 4.1.2.25). Catalysed by dihydroneopterin aldolase / 2-amino-4-hydroxy-6-hydroxymethyldihydropteridine diphosphokinase / dihydropteroate synthase: fol1 (DDB_G0278283).
8) 6-(Hydroxymethyl)-7,8-dihydropterin => 6-Hydroxymethyl-7,8-dihydropterin diphosphate. ATP + 6-(Hydroxymethyl)-7,8-dihydropterin <=> AMP + 6-Hydroxymethyl-7,8-dihydropterin diphosphate (R03503, EC 2.7.6.3). Catalysed by dihydroneopterin aldolase / 2-amino-4-hydroxy-6-hydroxymethyldihydropteridine diphosphokinase / dihydropteroate synthase: fol1.
9) From the product of step 7: 6-(Hydroxymethyl)-7,8-dihydropterin => Dihydropteroate. 6-(Hydroxymethyl)-7,8-dihydropterin + 4-Aminobenzoate <=> Dihydropteroate + H2O (R03066, EC 2.5.1.15). Catalysed by dihydroneopterin aldolase / 2-amino-4-hydroxy-6-hydroxymethyldihydropteridine diphosphokinase / dihydropteroate synthase: fol1.
10) From the product of step 8: 6-Hydroxymethyl-7,8-dihydropterin diphosphate => Dihydropteroate. 6-Hydroxymethyl-7,8-dihydropterin diphosphate + 4-Aminobenzoate <=> Diphosphate + Dihydropteroate (R03067, EC 2.5.1.15). Catalysed by dihydroneopterin aldolase / 2-amino-4-hydroxy-6-hydroxymethyldihydropteridine diphosphokinase / dihydropteroate synthase: fol1.
11) Dihydropteroate => Dihydrofolate. ATP + Dihydropteroate + L-Glutamate <=> ADP + Orthophosphate + Dihydrofolate (R02237, EC 6.3.2.17). Catalysed by folylpolyglutamate synthase: folC (DDB_G0292632).
12) Dihydrofolate <=> Tetrahydrofolate. Tetrahydrofolate + NAD+ <=> Dihydrofolate + NADH + H+ (R00936, EC 1.5.1.3). Catalysed by dihydrofolate reductase: DDB_G0286755. Alternatively: Tetrahydrofolate + NADP+ <=> Dihydrofolate + NADPH + H+ (R00939, EC 1.5.1.3). Catalysed by dihydrofolate reductase: DDB_G0286755.

Heme biosynthesis, plants and bacteria, glutamate => heme (module M00121, partly present)
1) L-Glutamate => L-Glutamyl-tRNA(Glu). tRNA(Glu) + L-Glutamate + ATP <=> L-Glutamyl-tRNA(Glu) + Diphosphate + AMP (R05578, EC 6.1.1.17). Catalysed by glutamyl-tRNA synthetase: mgluS (DDB_G0271906), gluS (DDB_G0287467).
2) L-Glutamyl-tRNA(Glu) => (S)-4-Amino-5-oxopentanoate. Reaction R04109. No gene is listed for this step.
3) (S)-4-Amino-5-oxopentanoate => 5-Aminolevulinate. Reaction R02272. No gene is listed for this step.
4) 5-Aminolevulinate => Porphobilinogen. 2 5-Aminolevulinate <=> Porphobilinogen + 2 H2O (R00036, EC 4.2.1.24). Catalysed by porphobilinogen synthase: hemB (DDB_G0269444).
5) Porphobilinogen => Hydroxymethylbilane. 4 Porphobilinogen + H2O <=> Hydroxymethylbilane + 4 Ammonia (R00084, EC 2.5.1.61). Catalysed by hydroxymethylbilane synthase: hemC (DDB_G0284697).
6) Hydroxymethylbilane => Uroporphyrinogen III. Reaction R03165. No gene is listed for this step.
7) Uroporphyrinogen III => Coproporphyrinogen III. Uroporphyrinogen III <=> Coproporphyrinogen III + 4 CO2 (R03197, EC 4.1.1.37). Catalysed by uroporphyrinogen decarboxylase: hemE (DDB_G0292294).
8) Coproporphyrinogen III => Protoporphyrinogen IX. Coproporphyrinogen III + Oxygen <=> Protoporphyrinogen IX + 2 CO2 + 2 H2O (R03220, EC 1.3.3.3). Catalysed by coproporphyrinogen III oxidase: hemF (DDB_G0288893).
9) Protoporphyrinogen IX => Protoporphyrin. Protoporphyrinogen IX + 3 Oxygen <=> Protoporphyrin + 3 Hydrogen peroxide (R03222, EC 1.3.3.4). Catalysed by protoporphyrinogen/coproporphyrinogen III oxidase: hemG (DDB_G0292040).
10) Protoporphyrin => Heme. Protoporphyrin + Fe2+ <=> Heme + 2 H+ (R00310, EC 4.98.1.1). Catalysed by protoporphyrin/coproporphyrin ferrochelatase: hemH (DDB_G0288891).

NAD biosynthesis, tryptophan => quinolinate => NAD (module M00912, partly present)
1) L-Tryptophan => L-Formylkynurenine. L-Tryptophan + Oxygen <=> L-Formylkynurenine (R00678, EC 1.13.11.11). Catalysed by tryptophan 2,3-dioxygenase: tdo (DDB_G0269714).
2) L-Formylkynurenine => L-Kynurenine. Reaction R01959. No gene is listed for this step.
3) L-Kynurenine => 3-Hydroxy-L-kynurenine. L-Kynurenine + Oxygen + NADPH + H+ <=> 3-Hydroxy-L-kynurenine + NADP+ + H2O (R01960, EC 1.14.13.9). Catalysed by kynurenine 3-monooxygenase: kmo (DDB_G0283173).
4) 3-Hydroxy-L-kynurenine => 3-Hydroxyanthranilate. 3-Hydroxy-L-kynurenine + H2O <=> 3-Hydroxyanthranilate + L-Alanine (R02668, EC 3.7.1.3). Catalysed by kynureninase: kynu (DDB_G0284203).
5) 3-Hydroxyanthranilate => 2-Amino-3-carboxymuconate semialdehyde. 3-Hydroxyanthranilate + Oxygen <=> 2-Amino-3-carboxymuconate semialdehyde (R02665, EC 1.13.11.6). Catalysed by 3-hydroxyanthranilate 3,4-dioxygenase: haao (DDB_G0282743).
6) 2-Amino-3-carboxymuconate semialdehyde => Quinolinate. Quinolinate + H2O <=> 2-Amino-3-carboxymuconate semialdehyde (R04293). Non-enzymatic.
7) Quinolinate => Nicotinate D-ribonucleotide. Nicotinate D-ribonucleotide + Diphosphate + CO2 <=> Quinolinate + 5-Phospho-alpha-D-ribose 1-diphosphate (R03348, EC 2.4.2.19). Catalysed by nicotinate-nucleotide pyrophosphorylase (carboxylating): qprt (DDB_G0272462).
8) Nicotinate D-ribonucleotide => Deamino-NAD+. ATP + Nicotinate D-ribonucleotide <=> Diphosphate + Deamino-NAD+ (R03005, EC 2.7.7.1, 2.7.7.18). Catalysed by nicotinamide mononucleotide adenylyltransferase: DDB_G0288757.
9) Deamino-NAD+ => NAD+. ATP + Deamino-NAD+ + L-Glutamine + H2O <=> AMP + Diphosphate + NAD+ + L-Glutamate (R00257, EC 6.3.5.1). Catalysed by NAD+ synthase (glutamine-hydrolysing): nadsyn1 (DDB_G0285877).

Heme biosynthesis, bacteria, glutamyl-tRNA => coproporphyrin III => heme (module M00926, partly present)
1) L-Glutamyl-tRNA(Glu) => (S)-4-Amino-5-oxopentanoate. Reaction R04109. No gene is listed for this step.
2) (S)-4-Amino-5-oxopentanoate => 5-Aminolevulinate. Reaction R02272. No gene is listed for this step.
3) 5-Aminolevulinate => Porphobilinogen. Reaction R00036 (hemB), as in step 4 of module M00121.
4) Porphobilinogen => Hydroxymethylbilane. Reaction R00084 (hemC), as in step 5 of module M00121.
5) Hydroxymethylbilane => Uroporphyrinogen III. Reaction R03165. No gene is listed for this step.
6) Uroporphyrinogen III => Coproporphyrinogen III. Reaction R03197 (hemE), as in step 7 of module M00121.
7) Coproporphyrinogen III => Coproporphyrin III. Coproporphyrinogen III + 3 Oxygen <=> Coproporphyrin III + 3 Hydrogen peroxide (R04178, EC 1.3.3.15). Catalysed by protoporphyrinogen/coproporphyrinogen III oxidase: hemG.
8) Coproporphyrin III => Fe-coproporphyrin III. Fe-coproporphyrin III + 2 H+ <=> Coproporphyrin III + Fe2+ (R11329, EC 4.99.1.9). Catalysed by protoporphyrin/coproporphyrin ferrochelatase: hemH.
9) Fe-coproporphyrin III => Heme. Reaction R11522. No gene is listed for this step.

Ascorbate biosynthesis, plants, fructose-6P => ascorbate (module M00114, partly present)
1) D-Fructose 6-phosphate => D-Mannose 6-phosphate. D-Mannose 6-phosphate <=> D-Fructose 6-phosphate (R00772, EC 5.3.1.8). Catalysed by mannose-6-phosphate isomerase: mpi (DDB_G0284685).
2) D-Mannose 6-phosphate <=> D-Mannose 1-phosphate (R01818, EC 5.4.2.8). Catalysed by phosphomannomutase: pmmB (DDB_G0272781), pmmA (DDB_G0279289).
3) D-Mannose 1-phosphate => GDP-mannose. GTP + D-Mannose 1-phosphate <=> Diphosphate + GDP-mannose (R00885, EC 2.7.7.13). Catalysed by mannose-1-phosphate guanylyltransferase: mpgB (DDB_G0271858), mpgA (DDB_G0287619).
4) GDP-mannose <=> GDP-L-galactose. Reaction R00889. No gene is listed for this step.
5) GDP-L-galactose => beta-L-Galactose 1-phosphate. Reaction R07678. No gene is listed for this step.
6) beta-L-Galactose 1-phosphate => L-Galactose. beta-L-Galactose 1-phosphate + H2O <=> L-Galactose + Orthophosphate (R07674, EC 3.1.3.93). Catalysed by inositol-phosphate phosphatase / L-galactose 1-phosphate phosphatase: impa1 (DDB_G0281239).
7) L-Galactose => L-Galactono-1,4-lactone. Reaction R07675. No gene is listed for this step.
8) L-Galactono-1,4-lactone => Ascorbate. Reaction R00640. No gene is listed for this step.

Molybdenum cofactor biosynthesis, GTP => molybdenum cofactor (module M00880, partly present)
1) GTP => (8S)-3',8-Cyclo-7,8-dihydroguanosine 5'-triphosphate. GTP + S-Adenosyl-L-methionine + Reduced acceptor <=> (8S)-3',8-Cyclo-7,8-dihydroguanosine 5'-triphosphate + 5'-Deoxyadenosine + L-Methionine + Acceptor (R09394, EC 4.1.99.22). Catalysed by GTP 3',8-cyclase: mocs1 (DDB_G0285137).
2) (8S)-3',8-Cyclo-7,8-dihydroguanosine 5'-triphosphate => Precursor Z. Reaction R11372. No gene is listed for this step.
3) Precursor Z => Molybdopterin. Precursor Z + 2 Thiocarboxy-[sulfur-carrier protein] <=> Molybdopterin + 2 Sulfur-carrier protein (R09395, EC 2.8.1.12). Catalysed by molybdopterin synthase catalytic subunit: mocs2l (DDB_G0271864).
4) Molybdopterin => Adenylated molybdopterin. ATP + Molybdopterin <=> Diphosphate + Adenylated molybdopterin (R09726, EC 2.7.7.75). Catalysed by gephyrin: gphn (DDB_G0287261).
5) Adenylated molybdopterin => Molybdoenzyme molybdenum cofactor. Adenylated molybdopterin + Molybdate <=> Molybdoenzyme molybdenum cofactor + AMP + H2O (R09735, EC 2.10.1.1). Catalysed by gephyrin: gphn.

Pantothenate biosynthesis, valine/L-aspartate => pantothenate (module M00119, partly present)
1) L-Valine <=> 3-Methyl-2-oxobutanoic acid. L-Valine + 2-Oxoglutarate <=> 3-Methyl-2-oxobutanoic acid + L-Glutamate (R01214, EC 2.6.1.42). Catalysed by branched-chain amino acid aminotransferase: bcaA (DDB_G0285509).
2) 3-Methyl-2-oxobutanoic acid => 2-Dehydropantoate. Reaction R01226. No gene is listed for this step.
3) 2-Dehydropantoate => (R)-Pantoate. (R)-Pantoate + NADP+ <=> 2-Dehydropantoate + NADPH + H+ (R02472, EC 1.1.1.169). Catalysed by 2-dehydropantoate 2-reductase: DDB_G0286637.
4) New starting compound: L-Aspartate => beta-Alanine. Reaction R00489. No gene is listed for this step.
5) (R)-Pantoate + beta-Alanine => Pantothenate. ATP + (R)-Pantoate + beta-Alanine <=> AMP + Diphosphate + Pantothenate (R02473, EC 6.3.2.1). Catalysed by pantoate--beta-alanine ligase: panC (DDB_G0288935).

C1-unit interconversion, prokaryotes (module M00140, partly present)
1) Tetrahydrofolate => 5,10-Methylenetetrahydrofolate. 5,10-Methylenetetrahydrofolate + Glycine + H2O <=> Tetrahydrofolate + L-Serine (R00945, EC 2.1.2.1). Catalysed by glycine hydroxymethyltransferase: shmt1 (DDB_G0277947), shmt2 (DDB_G0291652).
2) 5,10-Methylenetetrahydrofolate <=> 5,10-Methenyltetrahydrofolate. Reaction R01220. No gene is listed for this step.
3) 5,10-Methenyltetrahydrofolate <=> 10-Formyltetrahydrofolate. Reaction R01655. No gene is listed for this step.
4) 10-Formyltetrahydrofolate => Tetrahydrofolate. Tetrahydrofolate + Formate + ATP <=> ADP + Orthophosphate + 10-Formyltetrahydrofolate (R00943, EC 6.3.4.3). Catalysed by formate--tetrahydrofolate ligase: fthS (DDB_G0290397).

Glutathione biosynthesis, glutamate => glutathione (module M00118, partly present)
1) L-Glutamate => gamma-L-Glutamyl-L-cysteine. ATP + L-Glutamate + L-Cysteine <=> ADP + Orthophosphate + gamma-L-Glutamyl-L-cysteine (R00894, EC 6.3.2.2). Catalysed by glutamate---cysteine ligase catalytic subunit: gcsA (DDB_G0284651).
2) gamma-L-Glutamyl-L-cysteine => Glutathione. ATP + gamma-L-Glutamyl-L-cysteine + Glycine <=> ADP + Orthophosphate + Glutathione (R00497, EC 6.3.2.3). Catalysed by glutathione synthase: gshB (DDB_G0291756).

Further reactions
  Malonyl-[acp] methyl ester => 3-Ketoglutaryl-[acp] methyl ester. Malonyl-[acp] methyl ester + Malonyl-[acyl-carrier protein] <=> 3-Ketoglutaryl-[acp] methyl ester + CO2 + Acyl-carrier protein (R10115, EC 2.3.1.179). Catalysed by 3-oxoacyl-[acyl-carrier-protein] synthase II: DDB_G0275269.
  Glutaryl-[acp] methyl ester => 3-Ketopimeloyl-[acp] methyl ester. Glutaryl-[acp] methyl ester + Malonyl-[acyl-carrier protein] <=> 3-Ketopimeloyl-[acp] methyl ester + CO2 + Acyl-carrier protein (R10119, EC 2.3.1.179). Catalysed by 3-oxoacyl-[acyl-carrier-protein] synthase II: DDB_G0275269.
  FMN => FAD. ATP + FMN <=> Diphosphate + FAD (R00161, EC 2.7.7.2). Catalysed by FAD synthetase: DDB_G0282955.
  5-Methoxy-2-methyl-3-(all-trans-polyprenyl)benzene-1,4-diol => 3-Demethylubiquinol. 5-Methoxy-2-methyl-3-(all-trans-polyprenyl)benzene-1,4-diol + Reduced acceptor + Oxygen <=> 3-Demethylubiquinol + Acceptor + H2O (R12067, EC 1.14.99.60). Catalysed by 3-demethoxyubiquinol 3-hydroxylase: coq7.
  Cob(II)yrinate a,c diamide => Adenosyl cobyrinate a,c diamide. 2 ATP + 2 Cob(II)yrinate a,c diamide + [Reduced NADPH---hemoprotein reductase] <=> 2 Triphosphate + 2 Adenosyl cobyrinate a,c diamide + [Oxidized NADPH---hemoprotein reductase] (R12184, EC 2.5.1.17). Catalysed by cob(I)alamin adenosyltransferase: DDB_G0279905, DDB_G0281875.
  D-Glucose 1-phosphate => UDP-glucose. UTP + D-Glucose 1-phosphate <=> Diphosphate + UDP-glucose (R00289, EC 2.7.7.9). Catalysed by UTP--glucose-1-phosphate uridylyltransferase: ugpB (DDB_G0277879), uppA (DDB_G0289875).
  2-Oxo-3-hydroxy-4-phosphobutanoate <=> O-Phospho-4-hydroxy-L-threonine. O-Phospho-4-hydroxy-L-threonine + 2-Oxoglutarate <=> 2-Oxo-3-hydroxy-4-phosphobutanoate + L-Glutamate (R05085, EC 2.6.1.52). Catalysed by phosphoserine aminotransferase: serC (DDB_G0269950).
  Pyridoxine phosphate => Pyridoxal phosphate. Pyridoxine phosphate + Oxygen <=> Hydrogen peroxide + Pyridoxal phosphate (R00278, EC 1.4.3.5). Catalysed by pyridoxamine 5'-phosphate oxidase: DDB_G0278107.
  (R)-4'-Phosphopantothenoyl-L-cysteine => Pantetheine 4'-phosphate. (R)-4'-Phosphopantothenoyl-L-cysteine <=> Pantetheine 4'-phosphate + CO2 (R03269, EC 4.1.1.36). Catalysed by phosphopantothenoylcysteine decarboxylase: ppcdc (DDB_G0278413).
  Pantetheine 4'-phosphate => Dephospho-CoA. ATP + Pantetheine 4'-phosphate <=> Diphosphate + Dephospho-CoA (R03035, EC 2.7.7.3). Catalysed by phosphopantetheine adenylyltransferase / dephospho-CoA kinase: DDB_G0285525.
  Thiamin monophosphate => Thiamine. Thiamin monophosphate + H2O <=> Thiamine + Orthophosphate (R02135, EC 3.1.3.1). Catalysed by alkaline phosphatase: alp.
  Thiamine => Thiamin diphosphate. ATP + Thiamine <=> AMP + Thiamin diphosphate (R00619, EC 2.7.6.2). Catalysed by thiamine pyrophosphokinase: DDB_G0267546.
  L-Glutamine => Carbamoyl phosphate. 2 ATP + L-Glutamine + HCO3- + H2O <=> 2 ADP + Orthophosphate + L-Glutamate + Carbamoyl phosphate (R00575, EC 6.3.5.5). Catalysed by carbamoyl-phosphate synthase / aspartate carbamoyltransferase / dihydroorotase: pyr1-3 (DDB_G0276335).
  Carbamoyl phosphate => N-Carbamoyl-L-aspartate. Carbamoyl phosphate + L-Aspartate <=> Orthophosphate + N-Carbamoyl-L-aspartate (R01397, EC 2.1.3.2). Catalysed by carbamoyl-phosphate synthase / aspartate carbamoyltransferase / dihydroorotase: pyr1-3.
  N-Carbamoyl-L-aspartate => (S)-Dihydroorotate. (S)-Dihydroorotate + H2O <=> N-Carbamoyl-L-aspartate (R01993, EC 3.5.2.3). Catalysed by carbamoyl-phosphate synthase / aspartate carbamoyltransferase / dihydroorotase: pyr1-3.
  Orotate + 5-Phospho-alpha-D-ribose 1-diphosphate => Orotidine 5'-phosphate. Orotidine 5'-phosphate + Diphosphate <=> Orotate + 5-Phospho-alpha-D-ribose 1-diphosphate (R01870, EC 2.4.2.10). Catalysed by uridine monophosphate synthetase: pyr56 (DDB_G0280041).
  Orotidine 5'-phosphate => UMP. Orotidine 5'-phosphate <=> UMP + CO2 (R00965, EC 4.1.1.23). Catalysed by uridine monophosphate synthetase: pyr56.
  D-4'-Phosphopantothenate => (R)-4'-Phosphopantothenoyl-L-cysteine. ATP + D-4'-Phosphopantothenate + L-Cysteine <=> AMP + Diphosphate + (R)-4'-Phosphopantothenoyl-L-cysteine (R04230, EC 6.3.2.51). Catalysed by phosphopantothenate---cysteine ligase (ATP): DDB_G0282611.
  Dephospho-CoA => CoA. ATP + Dephospho-CoA <=> ADP + CoA (R00130, EC 2.7.1.24). Catalysed by phosphopantetheine adenylyltransferase / dephospho-CoA kinase: DDB_G0285525.
  3-Aminopropanal => beta-Alanine. 3-Aminopropanal + NAD+ + H2O <=> beta-Alanine + NADH + H+ (R00904, EC 1.2.1.3). Catalysed by aldehyde dehydrogenase (NAD+): DDB_G0290535, DDB_G0290537.
  D-Ribose 5-phosphate + D-Glyceraldehyde 3-phosphate + L-Glutamine => Pyridoxal phosphate. D-Ribose 5-phosphate + D-Glyceraldehyde 3-phosphate + L-Glutamine <=> Pyridoxal phosphate + L-Glutamate + 3 H2O + Orthophosphate (R10089, EC 4.3.3.6). Catalysed by pyridoxal 5'-phosphate synthase pdxS subunit: DDB_G0288299; pyridoxal 5'-phosphate synthase pdxT subunit: DDB_G0288305.
  Heme => Heme O. Heme + H2O + trans,trans-Farnesyl diphosphate <=> Heme O + Diphosphate (R07411, EC 2.5.1.141). Catalysed by heme o synthase: cox10 (DDB_G0288169).
  Heme O => Heme A. Heme O + H2O + 2 Acceptor <=> Heme A + 2 Reduced acceptor (R07412, EC 1.17.99.9). Catalysed by heme a synthase: coxA (DDB_G0281549).
  GTP => 7,8-Dihydroneopterin 3'-triphosphate. GTP + H2O <=> 7,8-Dihydroneopterin 3'-triphosphate + Formate (R00424, EC 3.5.4.16). Catalysed by GTP cyclohydrolase IA: gchA.
  7,8-Dihydroneopterin 3'-triphosphate => 6-Pyruvoyltetrahydropterin. 7,8-Dihydroneopterin 3'-triphosphate <=> 6-Pyruvoyltetrahydropterin + Triphosphate (R04286, EC 4.2.3.12). Catalysed by 6-pyruvoyltetrahydropterin/6-carboxytetrahydropterin synthase: ptsA (DDB_G0279095).
  6-Pyruvoyltetrahydropterin => Tetrahydrobiopterin. Tetrahydrobiopterin + 2 NADP+ <=> 6-Pyruvoyltetrahydropterin + 2 NADPH + 2 H+ (R08208, EC 1.1.1.153). Catalysed by sepiapterin reductase: sr (DDB_G0290009).
  NAD+ => NADP+. ATP + NAD+ <=> ADP + NADP+ (R00104, EC 2.7.1.23). Catalysed by NAD+ kinase: DDB_G0272224, DDB_G0292442.
  Dihydrofolate <=> Folate. Dihydrofolate + NAD+ <=> Folate + NADH + H+ (R02235, EC 1.5.1.3). Catalysed by dihydrofolate reductase: DDB_G0286755.
  Folate => Tetrahydrofolate. Tetrahydrofolate + 2 NAD+ <=> Folate + 2 NADH + 2 H+ (R00937, EC 1.5.1.3). Catalysed by dihydrofolate reductase: DDB_G0286755.
  Tetrahydrofolate <=> THF-L-glutamate. ATP + Tetrahydrofolate + L-Glutamate <=> ADP + Orthophosphate + THF-L-glutamate (R00942, EC 6.3.2.17). Catalysed by folylpolyglutamate synthase: folC.
  Folate => Tetrahydrofolate. Tetrahydrofolate + 2 NADP+ <=> Folate + 2 NADPH + 2 H+ (R00940, EC 1.5.1.3). Catalysed by dihydrofolate reductase: DDB_G0286755.
  Dihydrofolate <=> Folate. Dihydrofolate + NADP+ <=> Folate + NADPH + H+ (R02236, EC 1.5.1.3). Catalysed by dihydrofolate reductase: DDB_G0286755.
  Enzyme N6-(dihydrolipoyl)lysine <=> Enzyme N6-(lipoyl)lysine. Enzyme N6-(dihydrolipoyl)lysine + NAD+ <=> Enzyme N6-(lipoyl)lysine + NADH + H+ (R07618, EC 1.8.1.4). Catalysed by dihydrolipoyl dehydrogenase: lpd (DDB_G0291648).
  Pyridoxal <=> Pyridoxal phosphate. ATP + Pyridoxal <=> ADP + Pyridoxal phosphate (R00174, EC 2.7.1.35). Catalysed by pyridoxine kinase: pykA (DDB_G0268628).
  L-Methionine => S-Adenosyl-L-methionine. Orthophosphate + Diphosphate + S-Adenosyl-L-methionine <=> ATP + L-Methionine + H2O (R00177, EC 2.5.1.6). Catalysed by S-adenosylmethionine synthetase: DDB_G0280135, metK (DDB_G0291179).
  Nicotinate => Nicotinate D-ribonucleotide. Nicotinate D-ribonucleotide + Diphosphate + ADP + Orthophosphate <=> Nicotinate + 5-Phospho-alpha-D-ribose 1-diphosphate + ATP + H2O + H+ (R01724, EC 6.3.4.21). Catalysed by nicotinate phosphoribosyltransferase: naprt (DDB_G0268472).
  Cob(I)alamin => Cobamide coenzyme. ATP + Cob(I)alamin <=> Triphosphate + Cobamide coenzyme (R01492, EC 2.5.1.17). Catalysed by cob(I)alamin adenosyltransferase: DDB_G0279905, DDB_G0281875.
  Pyridoxine <=> Pyridoxine phosphate. ATP + Pyridoxine <=> ADP + Pyridoxine phosphate (R01909, EC 2.7.1.35). Catalysed by pyridoxine kinase: pykA.
  3-(4-Hydroxyphenyl)pyruvate => Homogentisate. 3-(4-Hydroxyphenyl)pyruvate + Oxygen <=> Homogentisate + CO2 (R02521, EC 1.13.11.27). Catalysed by 4-hydroxyphenylpyruvate dioxygenase: hpd (DDB_G0277511).
  L-Cysteine => [Enzyme]-S-sulfanylcysteine. [Enzyme]-cysteine + L-Cysteine <=> [Enzyme]-S-sulfanylcysteine + L-Alanine (R07460, EC 2.8.1.7). Catalysed by cysteine desulfurase: DDB_G0279287.
  Octanoic acid => [Lipoyl-carrier protein E2]-N6-octanoyl-L-lysine. ATP + Octanoic acid + Lipoyl-carrier protein E2 <=> [Lipoyl-carrier protein E2]-N6-octanoyl-L-lysine + AMP + Diphosphate (R12429, EC 6.3.1.20). Catalysed by lipoate---protein ligase: DDB_G0287107.
  7,8-Dihydrobiopterin => Tetrahydrobiopterin. Tetrahydrobiopterin + NADP+ <=> 7,8-Dihydrobiopterin + NADPH + H+ (R11765, EC 1.5.1.3). Catalysed by dihydrofolate reductase: DDB_G0286755.
  THF-polyglutamate <=> THF-polyglutamate. ATP + THF-polyglutamate(n) + L-Glutamate <=> ADP + Orthophosphate + THF-polyglutamate(n+1) (R04241, EC 6.3.2.17). Catalysed by folylpolyglutamate synthase: folC.
  THF-polyglutamate => Tetrahydrofolate. THF-polyglutamate + (n-1) H2O <=> Tetrahydrofolate + (n-1) L-Glutamate (R04242, EC 3.4.19.9). Catalysed by gamma-glutamyl hydrolase: gghA (DDB_G0286535), gghB (DDB_G0289365).

Modules complete in this genome
  Ubiquinone biosynthesis, eukaryotes, 4-hydroxybenzoate + polyprenyl-PP => ubiquinone (M00128)
  Adenine ribonucleotide biosynthesis, IMP => ADP,ATP (M00049)
  Pyrimidine ribonucleotide biosynthesis, UMP => UDP/UTP,CDP/CTP (M00052)
  Tetrahydrobiopterin biosynthesis, GTP => BH4 (M00842)
  Pyridoxal phosphate biosynthesis, R5P + glyceraldehyde-3P + glutamine => pyridoxal-P (M00916)
